folate transformations I in an organism or community that the file does not name
Subsystem of GCA_023347275.1 (dienerlab/2026_strain_course), a genome-scale metabolic model of an organism or community that the file does not name. It holds 9 reactions and 5 genes.

- NADP + 5-10-Methylenetetrahydrofolate <=> NADPH + 5-10-Methenyltetrahydrofolate in the cytosol. 5,10-methylenetetrahydrofolate:NADP+ oxidoreductase (EC 1.5.1.5), encoded by CP094468_1_1833.
- H2O + 5-10-Methenyltetrahydrofolate <=> H+ + 10-Formyltetrahydrofolate in the cytosol. 5,10-Methenyltetrahydrofolate 5-hydrolase(decyclizing) (EC 3.5.4.9), encoded by CP094468_1_1833.
- H+ + NADPH + 5-10-Methylenetetrahydrofolate => NADP + 5-Methyltetrahydrofolate in the cytosol. 5-methyltetrahydrofolate:NADP+ oxidoreductase (EC 1.5.1.20), encoded by CP094468_1_573.
- Homocysteine + 5-Methyltetrahydrofolate => L-Methionine + Tetrahydrofolate in the cytosol. 5-Methyltetrahydrofolate:L-homocysteine S-methyltransferase (EC 2.1.1.13), encoded by CP094468_1_2146.
- ATP + Formate + Tetrahydrofolate => Phosphate + ADP + 10-Formyltetrahydrofolate in the cytosol. Formate:tetrahydrofolate ligase (ADP-forming) (EC 6.3.4.3), encoded by CP094468_1_915.
- H2O + Glycine + 5-10-Methylenetetrahydrofolate <=> L-Serine + Tetrahydrofolate in the cytosol. 5,10-Methylenetetrahydrofolate:glycine hydroxymethyltransferase (EC 2.1.2.1), encoded by CP094468_1_1830.
- L-Serine + H4MPT => H2O + Glycine + 5,10-Methylenetetrahydromethanopterin in the cytosol. 5,10-methylenetetrahydromethanopterin:glycine hydroxymethyltransferase (EC 2.1.2.1), encoded by CP094468_1_1830. Closed in the default model.
- H+ + NADH + 5-10-Methylenetetrahydrofolate => NAD + 5-Methyltetrahydrofolate in the cytosol. 5-methyltetrahydrofolate:NAD+ oxidoreductase (EC 1.5.1.20), encoded by CP094468_1_573.
- 5-Methyltetrahydropteroyltri-L-glutamate + Selenohomocysteine <=> Tetrahydropteroyltri-L-glutamate + Selenomethionine in the cytosol. 5-methyltetrahydropteroyltri-L-glutamate:L-selenohomocysteine Se-methyltransferase (EC 2.1.1.13), encoded by CP094468_1_2146.

Genes: CP094468_1_915, CP094468_1_1830, CP094468_1_2146, CP094468_1_1833, CP094468_1_573